One subsystem of SRR9220450.asm1 (Gibbons-Lab/2021_microbiome_course_data), a genome-scale metabolic model of an organism or community that the file does not name: 7 reactions and 9 genes.
The model file names no subsystems; reactions are grouped by the subsystem or pathway that their identifiers have in BiGG, VMH, KEGG or MetaCyc, so a group may be only a fragment of its pathway.

- ATP [cytosol] + Fe(III)dicitrate [periplasm] + H2O [cytosol] -> ADP [cytosol] + Fe(III)dicitrate [cytosol] + H+ [cytosol] + Phosphate [cytosol]. Iron transport from ferric dicitrate via ABC system  periplasm, encoded by k141_98_50 or (k141_26_18 and k141_34_29 and k141_34_30).
- 2 Citrate + Iron (Fe3+) <-> Fe(III)dicitrate in the cytosol. Ferric dicitrate chelation, spontaneous (no gene).
- 2 Fe(III)dicitrate + Reduced FMN -> 4 Citrate + 2 Fe2+ + FMN C17H19N4O9P + 2 H+ in the cytosol. Ferric dicitrate reductase  fmn, encoded by k141_71_55.
- Ferrypyoverdine P putida KT2440 specific [extracellular space] + H+ [periplasm] -> Ferrypyoverdine P putida KT2440 specific [periplasm] + H+ [cytosol]. Ferrypioverdine  Pputida specific  Ton dependent transport, encoded by k141_118_117 and k141_118_118 and k141_92_76.
- 2 Ferrypyoverdine P putida KT2440 specific + Reduced pyrroloquinoline-quinone <-> 2 Fe2+ + 2 H+ + Pyrroloquinoline-quinone + 2 Pyoverdine P putida specific in the periplasm. Ferrypyoverdine  dissociation reduction  Pputida specific, no gene assigned.
- ATP [cytosol] + H2O [cytosol] + Pyoverdine P putida specific [periplasm] -> ADP [cytosol] + H+ [cytosol] + Phosphate [cytosol] + Pyoverdine P putida specific [extracellular space]. Pyoverdine export system, encoded by k141_56_4.
- Iron (Fe3+) + Pyoverdine P putida specific <-> Ferrypyoverdine P putida KT2440 specific in the extracellular space. Ferripyoverdine complex formation  P putida KT2440 specific, spontaneous (no gene).

Subsystem: Iron uptake and metabolism